# De Novo Triacylglycerol Biosynthesis TG(22:0/22:6(4Z,7Z,10Z,13Z,16Z,19Z)/22:5(7Z,10Z,13Z,16Z,19Z)) (PW155268)

Organism: Bos taurus
Category: Metabolic
Propagated by homology from PW020945

## Description
A triglyceride (TG, triacylglycerol, TAG, or triacylglyceride) is an ester derived from glycerol and three fatty acids. Triglycerides are the main constituents of body fat in humans and other animals, as well as vegetable fat. They are also present in the blood to enable the bidirectional transference of adipose fat and blood glucose from the liver, and are a major component of human skin oils. (Wikipedia) De novo biosynthesis of triglycerides is also known as the phosphatidic acid pathway, and it is mainly associated with the liver and adipose tissue. All membrane-localized enzymes are coloured dark green in the image. First, dihydroxyacetone phosphate (or glycerone phosphate) from glycolysis is used by the cytosolic enzyme glycerol-3-phosphate dehydrogenase [NAD(+)] to synthesize sn-glycerol 3-phosphate. Second, the mitochondrial outer membrane enzyme glycerol-3-phosphate acyltransferase esterifies an acyl-group to the sn-1 position of sn-glycerol 3-phosphate to form 1-acyl-sn-glycerol 3-phosphate (lysophosphatidic acid or LPA). The next three steps are localized to the endoplasmic reticulum membrane. The enzyme 1-acyl-sn-glycerol-3-phosphate acyltransferase converts LPA into phosphatidic acid (1,2-diacyl-sn-glycerol 3-phosphate) by esterifying an acyl-group to the sn-2 position of the glycerol backbone. Next, magnesium-dependent phosphatidate phosphatase catalyzes the conversion of phosphatidic acid into diacylglycerol. Last, the enzyme diacylglycerol O-acyltransferase synthesizes triacylglycerol from diacylglycerol and a fatty acyl-CoA.

## Proteins
Glycerol-3-phosphate dehydrogenase [NAD(+)], cytoplasmic (GPD1, Q5EA88)

## Metabolites
Clupanodonoyl-CoA; Coenzyme A; DG(22:0/22:6(4Z,7Z,10Z,13Z,16Z,19Z)/0:0); Dihydroxyacetone phosphate; Docosahexaenoyl-CoA; Docosanoyl-CoA; Glycerol 3-phosphate; Hydrogen Ion; LysoPA(22:0/0:0); NAD; NADH; PA(22:0/22:6(4Z,7Z,10Z,13Z,16Z,19Z)); Phosphate; TG(22:0/22:6(4Z,7Z,10Z,13Z,16Z,19Z)/22:5(7Z,10Z,13Z,16Z,19Z)); Water

## Reactions among these elements
1. Dihydroxyacetone phosphate + NADH => Glycerol 3-phosphate + NAD; catalyst: Glycerol-3-phosphate dehydrogenase [NAD(+)], cytoplasmic (GPD1)
2. Docosanoyl-CoA + Glycerol 3-phosphate => Coenzyme A + LysoPA(22:0/0:0); catalyst: Glycerol-3-phosphate acyltransferase (GNPAT)
3. LysoPA(22:0/0:0) + Docosahexaenoyl-CoA => Coenzyme A + PA(22:0/22:6(4Z,7Z,10Z,13Z,16Z,19Z)); catalyst: 1-Acyl-sn-glycerol-3-phosphate acyltransferase (AGPAT1)
4. PA(22:0/22:6(4Z,7Z,10Z,13Z,16Z,19Z)) + Water => DG(22:0/22:6(4Z,7Z,10Z,13Z,16Z,19Z)/0:0) + Phosphate; catalyst: Phosphatidate phosphatase
5. DG(22:0/22:6(4Z,7Z,10Z,13Z,16Z,19Z)/0:0) + Clupanodonoyl-CoA => TG(22:0/22:6(4Z,7Z,10Z,13Z,16Z,19Z)/22:5(7Z,10Z,13Z,16Z,19Z)) + Coenzyme A; catalyst: Diacylglycerol O-acyltransferase